Purine synthesis in Staphylococcus aureus subsp aureus VRS7
Subsystem of AGORA2 Staphylococcus aureus subsp aureus VRS7, a genome-scale metabolic model of Staphylococcus aureus subsp aureus VRS7, version 2.01. It holds 11 reactions and 12 genes.

reaction | equation | compartment | EC | gene rule | PMID
ADSL1r: adenylsuccinate lyase | N6-(1,2-Dicarboxyethyl)-AMP ⇌ AMP + Fumarate | cytosol | 4.3.2.2 | MQM_RS14605 | -
ADSL2r: adenylosuccinate lyase | (S)-2-[5-Amino-1-(5-phospho-D-ribosyl)imidazole-4-carboxamido]succinate ⇌ 5-Amino-1-(5-Phospho-D-ribosyl)imidazole-4-carboxamide + Fumarate | cytosol | 4.3.2.2 | MQM_RS14605 | -
AICART: Phosphoribosylaminoimidazolecarboxamide Formyltransferase | 10-Formyltetrahydrofolate + 5-Amino-1-(5-Phospho-D-ribosyl)imidazole-4-carboxamide ⇌ 5-Formamido-1-(5-phospho-D-ribosyl)imidazole-4-carboxamide + 5,6,7,8-Tetrahydrofolate | cytosol | 2.1.2.3 | 1116220.3.1007_12.peg | -
IMPC: IMP Cyclohydrolase | H2O + IMP ⇌ 5-Formamido-1-(5-phospho-D-ribosyl)imidazole-4-carboxamide | cytosol | 2.1.2.3, 3.5.4.10 | 1116220.3.1007_12.peg | -
GLUPRT: Glutamine Phosphoribosyldiphosphate Amidotransferase | L-glutamine + H2O + 5-Phospho-alpha-D-ribose 1-diphosphate → L-glutamate + Diphosphate + 5-Phospho-beta-D-ribosylamine | cytosol | 2.4.2.14 | 1116220.3.1004.peg | -
PRAGS: phosphoribosylglycinamide synthetase | ATP + Glycine + 5-Phospho-beta-D-ribosylamine → ADP + N1-(5-Phospho-D-ribosyl)glycinamide + H+ + phosphate | cytosol | 6.3.4.13 | 1116220.3.1008.peg | -
GARFTi: phosphoribosylglycinamide formyltransferase, irreversible | 10-Formyltetrahydrofolate + N1-(5-Phospho-D-ribosyl)glycinamide → N2-Formyl-N1-(5-phospho-D-ribosyl)glycinamide + H+ + 5,6,7,8-Tetrahydrofolate | cytosol | 2.1.2.2 | 1116220.3.1006_3.peg | -
PRFGS: Phosphoribosylformylglycinamidine Synthase | ATP + N2-Formyl-N1-(5-phospho-D-ribosyl)glycinamide + L-glutamine + H2O → ADP + 2-(Formamido)-N1-(5-phospho-D-ribosyl)acetamidine + L-glutamate + H+ + phosphate | cytosol | 6.3.5.3 | 1116220.3.1001_7.peg or 1116220.3.1002_6.peg or 1116220.3.1003_5.peg | -
PRAIS: phosphoribosylaminoimidazole synthase | ATP + 2-(Formamido)-N1-(5-phospho-D-ribosyl)acetamidine → ADP + 5-amino-1-(5-phospho-D-ribosyl)imidazole + 2 H+ + phosphate | cytosol | 6.3.3.1 | 1116220.3.1005_8.peg | -
AIRC4: Phosphoribosylaminoimidazole carboxylase | 5-amino-1-(5-phospho-D-ribosyl)imidazole + ATP + Bicarbonate → 5-amino-1-(5-phospho-D-ribosyl)imidazole-4-carboxylate + ADP + H+ + phosphate | cytosol | 4.1.1.21 | 1116220.3.998_22.peg or 1116220.3.999_15.peg | -
PRASCSi: phosphoribosylaminoimidazolesuccinocarboxamide synthase | 5-amino-1-(5-phospho-D-ribosyl)imidazole-4-carboxylate + L-aspartate + ATP → (S)-2-[5-Amino-1-(5-phospho-D-ribosyl)imidazole-4-carboxamido]succinate + ADP + H+ + phosphate | cytosol | 6.3.2.6 | 1116220.3.1000_10.peg | -